# Porphyrin metabolism - Cellvibrio sp. KY-YJ-3
KEGG pathway cek00860
Organism: Cellvibrio sp. KY-YJ-3 (Prokaryotes > Bacteria > other Gammaproteobacteria > Cellvibrio)
The steps and any description are KEGG's general ones. This genome's genes are matched to them by orthology.
Class: Metabolism > Metabolism of cofactors and vitamins

[Heme biosynthesis, plants and bacteria, glutamate => heme (module M00121, complete in this genome)]
1. L-Glutamate => L-Glutamyl-tRNA(Glu). tRNA(Glu) + L-Glutamate + ATP <=> L-Glutamyl-tRNA(Glu) + Diphosphate + AMP (R05578, EC 6.1.1.17). Catalysed by glutamyl-tRNA synthetase: D0B88_10170.
2. L-Glutamyl-tRNA(Glu) => (S)-4-Amino-5-oxopentanoate. L-Glutamyl-tRNA(Glu) + NADPH + H+ <=> (S)-4-Amino-5-oxopentanoate + tRNA(Glu) + NADP+ (R04109, EC 1.2.1.70). Catalysed by glutamyl-tRNA reductase: D0B88_00340.
3. (S)-4-Amino-5-oxopentanoate => 5-Aminolevulinate. 5-Aminolevulinate <=> (S)-4-Amino-5-oxopentanoate (R02272, EC 5.4.3.8). Catalysed by glutamate-1-semialdehyde 2,1-aminomutase: hemL (D0B88_07315).
4. 5-Aminolevulinate => Porphobilinogen. 2 5-Aminolevulinate <=> Porphobilinogen + 2 H2O (R00036, EC 4.2.1.24). Catalysed by porphobilinogen synthase: D0B88_13550.
5. Porphobilinogen => Hydroxymethylbilane. 4 Porphobilinogen + H2O <=> Hydroxymethylbilane + 4 Ammonia (R00084, EC 2.5.1.61). Catalysed by hydroxymethylbilane synthase: D0B88_02715.
6. Hydroxymethylbilane => Uroporphyrinogen III. Hydroxymethylbilane <=> Uroporphyrinogen III + H2O (R03165, EC 4.2.1.75). Catalysed by uroporphyrinogen-III synthase: D0B88_02710.
7. Uroporphyrinogen III => Coproporphyrinogen III. Uroporphyrinogen III <=> Coproporphyrinogen III + 4 CO2 (R03197, EC 4.1.1.37). Catalysed by uroporphyrinogen decarboxylase: D0B88_06830.
8. Coproporphyrinogen III => Protoporphyrinogen IX. Coproporphyrinogen III + Oxygen <=> Protoporphyrinogen IX + 2 CO2 + 2 H2O (R03220, EC 1.3.3.3). Catalysed by coproporphyrinogen III oxidase: D0B88_04955. Alternatively: Coproporphyrinogen III + 2 S-Adenosyl-L-methionine <=> Protoporphyrinogen IX + 2 CO2 + 2 L-Methionine + 2 5'-Deoxyadenosine (R06895, EC 1.3.98.3). Catalysed by oxygen-independent coproporphyrinogen III oxidase: hemN (D0B88_09200).
9. Protoporphyrinogen IX => Protoporphyrin. Protoporphyrinogen IX + 3 Acceptor <=> Protoporphyrin + 3 Reduced acceptor (R12605, EC 1.3.99.-). Catalysed by protoporphyrinogen IX oxidase: D0B88_07325.
10. Protoporphyrin => Heme. Protoporphyrin + Fe2+ <=> Heme + 2 H+ (R00310, EC 4.98.1.1). Catalysed by protoporphyrin/coproporphyrin ferrochelatase: D0B88_05185.

[Siroheme biosynthesis, glutamyl-tRNA => siroheme (module M00846, complete in this genome)]
1. L-Glutamyl-tRNA(Glu) => (S)-4-Amino-5-oxopentanoate. Reaction R04109 (D0B88_00340), as in step 2 of module M00121.
2. (S)-4-Amino-5-oxopentanoate => 5-Aminolevulinate. Reaction R02272 (hemL), as in step 3 of module M00121.
3. 5-Aminolevulinate => Porphobilinogen. Reaction R00036 (D0B88_13550), as in step 4 of module M00121.
4. Porphobilinogen => Hydroxymethylbilane. Reaction R00084 (D0B88_02715), as in step 5 of module M00121.
5. Hydroxymethylbilane => Uroporphyrinogen III. Reaction R03165 (D0B88_02710), as in step 6 of module M00121.
6. Uroporphyrinogen III => Precorrin 2. 2 S-Adenosyl-L-methionine + Uroporphyrinogen III <=> 2 S-Adenosyl-L-homocysteine + Precorrin 2 (R03194, EC 2.1.1.107). Catalysed by uroporphyrin-III C-methyltransferase / precorrin-2 dehydrogenase / sirohydrochlorin ferrochelatase: cobA (D0B88_16010); uroporphyrin-III C-methyltransferase: cobA (D0B88_05615); uroporphyrin-III C-methyltransferase: D0B88_02705.
7. Precorrin 2 => Sirohydrochlorin. Precorrin 2 + NAD+ <=> Sirohydrochlorin + NADH + H+ (R03947, EC 1.3.1.76). Catalysed by uroporphyrin-III C-methyltransferase / precorrin-2 dehydrogenase / sirohydrochlorin ferrochelatase: cobA.
8. Sirohydrochlorin => Siroheme. Siroheme + 2 H+ <=> Fe2+ + Sirohydrochlorin (R02864, EC 4.99.1.4). Catalysed by uroporphyrin-III C-methyltransferase / precorrin-2 dehydrogenase / sirohydrochlorin ferrochelatase: cobA.

[Cobalamin biosynthesis, cobyrinate a,c-diamide => cobalamin (module M00122, partly present)]
1. Cob(II)yrinate a,c diamide => Adenosyl cobyrinate a,c diamide. 2 ATP + 2 Cob(II)yrinate a,c diamide + [Reduced NADPH---hemoprotein reductase] <=> 2 Triphosphate + 2 Adenosyl cobyrinate a,c diamide + [Oxidized NADPH---hemoprotein reductase] (R12184, EC 2.5.1.17). Catalysed by cob(I)alamin adenosyltransferase: cobO (D0B88_16535).
2. Adenosyl cobyrinate a,c diamide => Adenosyl cobyrinate hexaamide. Adenosyl cobyrinate a,c diamide + 4 L-Glutamine + 4 ATP + 4 H2O <=> Adenosyl cobyrinate hexaamide + 4 L-Glutamate + 4 Orthophosphate + 4 ADP (R05225, EC 6.3.5.10). Catalysed by adenosylcobyric acid synthase: D0B88_16530.
3. Adenosyl cobyrinate hexaamide => Adenosyl cobinamide. Reaction R07302. No gene is listed for this step.
4. Adenosyl cobinamide => Adenosyl cobinamide phosphate. Adenosyl cobinamide + ATP <=> Adenosyl cobinamide phosphate + ADP (R05221, EC 2.7.1.156). Catalysed by adenosylcobinamide kinase / adenosylcobinamide-phosphate guanylyltransferase: D0B88_08905. Alternatively: Adenosyl cobinamide + GTP <=> Adenosyl cobinamide phosphate + GDP (R06558, EC 2.7.1.156). Catalysed by adenosylcobinamide kinase / adenosylcobinamide-phosphate guanylyltransferase: D0B88_08905.
5. Adenosyl cobinamide phosphate => Adenosine-GDP-cobinamide. Adenosyl cobinamide phosphate + GTP <=> Adenosine-GDP-cobinamide + Diphosphate (R05222, EC 2.7.7.62). Catalysed by adenosylcobinamide kinase / adenosylcobinamide-phosphate guanylyltransferase: D0B88_08905.
6. New starting compound: Dimethylbenzimidazole => N1-(5-Phospho-alpha-D-ribosyl)-5,6-dimethylbenzimidazole. Nicotinate D-ribonucleotide + Dimethylbenzimidazole <=> Nicotinate + N1-(5-Phospho-alpha-D-ribosyl)-5,6-dimethylbenzimidazole + H+ (R04148, EC 2.4.2.21). Catalysed by nicotinate-nucleotide--dimethylbenzimidazole phosphoribosyltransferase: cobT (D0B88_08915).
7. N1-(5-Phospho-alpha-D-ribosyl)-5,6-dimethylbenzimidazole => alpha-Ribazole. N1-(5-Phospho-alpha-D-ribosyl)-5,6-dimethylbenzimidazole + H2O <=> alpha-Ribazole + Orthophosphate (R04594, EC 3.1.3.73). Catalysed by alpha-ribazole phosphatase: D0B88_08900.
8. Adenosine-GDP-cobinamide + alpha-Ribazole => Cobamide coenzyme. Cobamide coenzyme + GMP <=> Adenosine-GDP-cobinamide + alpha-Ribazole (R05223, EC 2.7.8.26). Catalysed by adenosylcobinamide-GDP ribazoletransferase: D0B88_08910.

[Further reactions]
- Coproporphyrin III => Fe-coproporphyrin III. Fe-coproporphyrin III + 2 H+ <=> Coproporphyrin III + Fe2+ (R11329, EC 4.99.1.9). Catalysed by protoporphyrin/coproporphyrin ferrochelatase: D0B88_05185.
- Cob(I)yrinate a,c diamide => Adenosyl cobyrinate a,c diamide. Cob(I)yrinate a,c diamide + ATP <=> Adenosyl cobyrinate a,c diamide + Triphosphate (R05220, EC 2.5.1.17). Catalysed by cob(I)alamin adenosyltransferase: cobO.
- Uroporphyrinogen I => Coproporphyrinogen I. Uroporphyrinogen I <=> Coproporphyrinogen I + 4 CO2 (R04972, EC 4.1.1.37). Catalysed by uroporphyrinogen decarboxylase: D0B88_06830.
- Fe2+ => Fe3+. Oxygen + 4 Fe2+ + 4 H+ <=> 4 Fe3+ + 2 H2O (R00078, EC 1.16.3.1). Catalysed by bacterioferritin: bfr (D0B88_16285).
- Heme => Heme O. Heme + H2O + trans,trans-Farnesyl diphosphate <=> Heme O + Diphosphate (R07411, EC 2.5.1.141). Catalysed by heme o synthase: D0B88_07295.
- Heme O => Heme A. Heme O + H2O + 2 Acceptor <=> Heme A + 2 Reduced acceptor (R07412, EC 1.17.99.9). Catalysed by heme a synthase: D0B88_07290.
- Cob(I)alamin => Cobamide coenzyme. ATP + Cob(I)alamin <=> Triphosphate + Cobamide coenzyme (R01492, EC 2.5.1.17). Catalysed by cob(I)alamin adenosyltransferase: cobO.
- Cobinamide => Adenosyl cobinamide. ATP + Cobinamide <=> Triphosphate + Adenosyl cobinamide (R07268, EC 2.5.1.17). Catalysed by cob(I)alamin adenosyltransferase: cobO.

[Modules complete in this genome]
- Heme biosynthesis, plants and bacteria, glutamate => heme (M00121)
- Siroheme biosynthesis, glutamyl-tRNA => siroheme (M00846)
